AGORA2 Salmonella enterica subsp enterica serovar Dublin str UC16: Glutamate metabolism
Organism: Salmonella enterica subsp enterica serovar Dublin str UC16
12 reactions and 18 genes.

- D-Glutamate ⇌ 5-Oxo-D-proline + Water in the cytosol. D-Glutamate hydro-lyase (cyclizing), encoded by A670_RS21665.
- D-Glutamate ⇌ L-glutamate in the cytosol. glutamate racemase (EC 5.1.1.3), encoded by 1192688.3.2683.peg.
- 2-Oxoglutarate + L-alanine ⇌ L-glutamate + Pyruvate in the cytosol. L-Alanine Transaminase (EC 2.6.1.2), encoded by 1192688.3.4879.peg.
- ATP + L-glutamate + proton ⇌ ADP + L-Glutamyl 1-phosphate in the cytosol. ATP:L-glutamate 1-phosphotransferase, encoded by WP_000111274.1 or A670_RS19100.
- ATP + L-glutamate + Ammonium → ADP + L-glutamine + proton + hydrogenphosphate in the cytosol. Glutamine Synthetase (EC 6.3.1.2), encoded by 1192688.3.1588_18.peg.
- L-glutamine + Water → L-glutamate + Ammonium in the cytosol. glutaminase (EC 1.4.1.13, 1.4.7.1, 3.5.1.2, 3.5.1.38, 4.3.3.6, 6.3.4.2, 6.3.5.2, 6.3.5.4, 6.3.5.5), encoded by 1192688.3.3239.peg.
- L-glutamate + proton → 4-Aminobutanoate + Carbon dioxide in the cytosol. Glutamate Decarboxylase (EC 4.1.1.15), encoded by WP_000978691.1 or WP_001278578.1.
- 4-Aminobutanoate + 2-Oxoglutarate → L-glutamate + Succinic semialdehyde in the cytosol. 4-aminobutyrate transaminase (EC 2.6.1.19), encoded by A670_RS26980.
- 2 L-glutamate + Nicotinamide adenine dinucleotide phosphate ⇌ 2-Oxoglutarate + L-glutamine + proton + Nicotinamide adenine dinucleotide phosphate - reduced in the cytosol. L-Glutamate:NADP+ oxidoreductase (transaminating) (EC 1.4.1.13), encoded by (A670_RS21610 or A670_RS23805 or A670_RS0105440) and A670_RS23810.
- 2-Oxoglutarate + L-glutamine + proton + Nicotinamide adenine dinucleotide - reduced → 2 L-glutamate + Nicotinamide adenine dinucleotide in the cytosol. glutamate synthase (NADH2) (EC 1.4.1.13), encoded by 1192688.3.2451_2.peg or 1192688.3.2452_1.peg or 1192688.3.705_2.peg.
- 1-Pyrroline-5-carboxylate + 2 Water + Nicotinamide adenine dinucleotide → L-glutamate + proton + Nicotinamide adenine dinucleotide - reduced in the cytosol. 1-pyrroline-5-carboxylate dehydrogenase (EC 1.5.1.12), encoded by A670_RS19480.
- L-Glutamate 5-semialdehyde + Water + Nicotinamide adenine dinucleotide → L-glutamate + 2 proton + Nicotinamide adenine dinucleotide - reduced in the cytosol. 1-pyrroline-5-carboxylate dehydrogenase (EC 1.5.1.12), encoded by A670_RS19480.